One subsystem of KEGG-2 (Salb-GEM), a genome-scale metabolic model of Streptomyces albus J1074: 11 reactions and 12 genes.

reaction | equation | compartment | EC | gene rule | PMID
glutathione:hydrogen-peroxide oxidoreductase | Hydrogen peroxide + 2 Glutathione -> 2 H2O + Glutathione disulfide | system | 1.11.1.9 | WP_003951621.1 | -
glutathione gamma-glutamylaminopeptidase | H2O + Glutathione <-> L-Glutamate + Cys-Gly | system | 3.4.19.13 | WP_015506814.1 or WP_003951869.1 | -
L-glutamate:L-cysteine gamma-ligase (ADP-forming) | ATP + L-Glutamate + L-Cysteine <-> ADP + Orthophosphate + gamma-L-Glutamyl-L-cysteine | system | 6.3.2.2 | WP_015508268.1 | -
L-cysteinylglycine dipeptidase | H2O + Cys-Gly <-> Glycine + L-Cysteine | system | 3.4.11.1, 3.4.11.2, 3.4.11.23, 3.4.13.- | WP_003947673.1 or WP_003948069.1 or WP_008411866.1 or WP_078485282.1 | -
glutathione:L-amino-acid 5-glutamyltransferase | Glutathione + L-Amino acid <-> Cys-Gly + (5-L-Glutamyl)-L-amino acid | system | 2.3.2.2 | WP_015506814.1 or WP_003951869.1 | -
6-phospho-D-gluconate:NADP+ 2-oxidoreductase (decarboxylating) | NADP+ + 6-Phospho-D-gluconate <-> NADPH + CO2 + H+ + D-Ribulose 5-phosphate | system | 1.1.1.44, 1.1.1.351 | WP_003946749.1 or WP_003949370.1 | -
beta-D-glucose-6-phosphate:NADP+ 1-oxoreductase | NADP+ + beta-D-Glucose 6-phosphate <-> NADPH + H+ + D-Glucono-1,5-lactone 6-phosphate | system | 1.1.1.49, 1.1.1.363 | WP_003947454.1 or WP_003952209.1 | -
(5-glutamyl)-peptide:amino-acid 5-glutamyltransferase | H2O + R-S-Glutathione -> L-Glutamate + R-S-Cysteinylglycine | system | 2.3.2.2 | WP_015506814.1 or WP_003951869.1 | -
rxn12003 | H2O + R-S-Cysteinylglycine -> Glycine + S-Substituted L-cysteine | system | 3.4.11.1, 3.4.11.2, 3.4.11.23, 3.4.13.- | WP_003947673.1 or WP_003948069.1 or WP_008411866.1 or WP_078485282.1 | -
rxn12048 | Trypanothione + Dehydroascorbate -> Ascorbate + Trypanothione disulfide | system | - | - | -
rxn12051 | Trypanothione + Tryparedoxin disulfide -> Trypanothione disulfide + Tryparedoxin | system | - | - | -

Subsystem: Glutathione metabolism